Cardiolipin Biosynthesis CL(i-13:0/i-18:0/a-17:0/i-22:0)[rac] (SMP0463123)

Organism: Homo sapiens
Category: Metabolite Pathway / Metabolic

Summary:
Cardiolipin (CL) is an important component of the inner mitochondrial membrane where it constitutes about 20% of the total lipid composition. It is essential for the optimal function of numerous enzymes that are involved in mitochondrial energy metabolism (Wikipedia). Cardiolipin biosynthesis occurs mainly in the mitochondria, but there also exists an alternative synthesis route for CDP-diacylglycerol that takes place in the endoplasmic reticulum. This second route may supplement this pathway. All membrane-localized enzymes are coloured dark green in the image. First, dihydroxyacetone phosphate (or glycerone phosphate) from glycolysis is used by the cytosolic enzyme glycerol-3-phosphate dehydrogenase [NAD(+)] to synthesize sn-glycerol 3-phosphate. Second, the mitochondrial outer membrane enzyme glycerol-3-phosphate acyltransferase esterifies an acyl-group to the sn-1 position of sn-glycerol 3-phosphate to form 1-acyl-sn-glycerol 3-phosphate (lysophosphatidic acid or LPA). Third, the enzyme 1-acyl-sn-glycerol-3-phosphate acyltransferase converts LPA into phosphatidic acid (PA or 1,2-diacyl-sn-glycerol 3-phosphate) by esterifying an acyl-group to the sn-2 position of the glycerol backbone. PA is then transferred to the inner mitochondrial membrane to continue cardiolipin synthesis. Fourth, magnesium-dependent phosphatidate cytidylyltransferase catalyzes the conversion of PA into CDP-diacylglycerol. Fifth, CDP-diacylglycerol--glycerol-3-phosphate 3-phosphatidyltransferase synthesizes phosphatidylglycerophosphate (PGP). Sixth, phosphatidylglycerophosphatase and protein-tyrosine phosphatase dephosphorylates PGP to form phosphatidylglycerol (PG). Last, cardiolipin synthase catalyzes the synthesis of cardiolipin by transferring a phosphatidyl group from a second CDP-diacylglycerol to PG. It requires a divalent metal cation cofactor.

References:
PMID 16678169, PMID 21173190, PMID 22409430, PMID 18238778, PMID 24549054, PMID 7772607, PMID 14702039, PMID 17974005